Arginine and proline metabolism in an organism or community that the file does not name
Subsystem of bin12.fa_assembly.RAST.mdl (vicru93/Community-scale-metabolic-modelling-in-AD), a genome-scale metabolic model of an organism or community that the file does not name. It holds 12 reactions and 19 genes.
The model file names no subsystems; reactions are grouped by the subsystem or pathway that their identifiers have in BiGG, VMH, KEGG or MetaCyc, so a group may be only a fragment of its pathway.

1. N2-Acetyl-L-ornithine:2-oxoglutarate aminotransferase, EC 2.6.1.11
   2-Oxoglutarate + N-Acetylornithine ⇌ L-Glutamate + 2-Acetamido-5-oxopentanoate  (cytosol)
   Genes: bin12.fa_assembly.RAST.CDS.2351 and bin12.fa_assembly.RAST.CDS.462_mRNA and bin12.fa_assembly.RAST.CDS.2351_mRNA and bin12.fa_assembly.RAST.CDS.462

2. Acetyl-CoA:L-glutamate N-acetyltransferase, EC 2.3.1.1
   Acetyl-CoA + L-Glutamate → CoA + H+ + N-Acetyl-L-glutamate  (cytosol)
   Genes: bin12.fa_assembly.RAST.CDS.616

3. N2-Acetyl-L-ornithine:L-glutamate N-acetyltransferase, EC 2.3.1.35
   L-Glutamate + N-Acetylornithine ⇌ Ornithine + N-Acetyl-L-glutamate  (cytosol)
   Genes: bin12.fa_assembly.RAST.CDS.616

4. L-ornithine ammonia-lyase (cyclizing; L-proline-forming), EC 4.3.1.12
   Ornithine → NH3 + L-Proline  (cytosol)
   Genes: bin12.fa_assembly.RAST.CDS.598 and bin12.fa_assembly.RAST.CDS.598_mRNA

5. Carbamoyl-phosphate:L-ornithine carbamoyltransferase, EC 2.1.3.3
   Ornithine + Carbamoylphosphate → Phosphate + H+ + Citrulline  (cytosol)
   Genes: bin12.fa_assembly.RAST.CDS.2143_mRNA and bin12.fa_assembly.RAST.CDS.2143

6. L-ornithine carboxy-lyase (putrescine-forming), EC 4.1.1.17
   Ornithine + H+ → CO2 + Putrescine  (cytosol)

7. ATP:N-acetyl-L-glutamate 5-phosphotransferase, EC 2.7.2.8
   ATP + N-Acetyl-L-glutamate ⇌ ADP + n-acetylglutamyl-phosphate  (cytosol)
   Genes: bin12.fa_assembly.RAST.CDS.994_mRNA and bin12.fa_assembly.RAST.CDS.994

8. N-acetyl-L-glutamate-5-semialdehyde:NADP+ 5-oxidoreductase (phosphrylating), EC 1.2.1.38
   NADPH + H+ + n-acetylglutamyl-phosphate → NADP + Phosphate + 2-Acetamido-5-oxopentanoate  (cytosol)
   Genes: bin12.fa_assembly.RAST.CDS.991 and bin12.fa_assembly.RAST.CDS.991_mRNA

9. Agmatine amidinohydrolase, EC 3.5.3.11
   H2O + Agmatine → Urea + Putrescine  (cytosol)
   Genes: bin12.fa_assembly.RAST.CDS.1093_mRNA and bin12.fa_assembly.RAST.CDS.1093

10. L-glutamate 5-semialdehyde dehydratase (spontaneous)
   L-Glutamate5-semialdehyde → H2O + H+ + 1-Pyrroline-5-carboxylate  (cytosol)

11. rxn05129
   Phosphocreatine → Phosphate + Creatinine  (cytosol)

12. Creatinine iminohydrolase, EC 3.5.4.21, 3.5.4.1
   H2O + H+ + Creatinine ⇌ NH3 + N-Methylhydantoin  (cytosol)
   Genes: bin12.fa_assembly.RAST.CDS.819_mRNA and bin12.fa_assembly.RAST.CDS.819 and bin12.fa_assembly.RAST.CDS.2013 and bin12.fa_assembly.RAST.CDS.2013_mRNA